Model Exported from COBRA Toolbox (emilpaulitz/PCM): MetaCyc:L-serine biosynthesis I
Organism: Arabidopsis thaliana
3 reactions and 11 genes.

1. O-phospho-L-serine phosphohydrolase, EC 3.1.3.3
   H2O, water + O-Phosphoserine → Orthophosphate + Serine  (chloroplast)
   Genes: LOC113271719 or LOC113280986

2. 3-Phospho-D-glycerate:NAD+ 2-oxidoreductase, EC 1.1.1.95
   NAD+ + 3-Phosphoglycerate ⇌ NADH + H+, proton + 3-Phosphohydroxypyruvate  (chloroplast)
   Genes: LOC113297739 or LOC113301320 or LOC113346715 or LOC113356879 or lcl_NC_039359.1_prot_XP_026445994.1_159 or lcl_NC_039360.1_prot_XP_026455896.1_3187

3. 3-Phosphoserine:2-oxoglutarate aminotransferase, EC 2.6.1.52
   alpha-Ketoglutarate, 2-Oxoglutarate + O-Phosphoserine ⇌ Glutamate + 3-Phosphohydroxypyruvate  (chloroplast)
   Genes: LOC113298868 or LOC113313445 or lcl_NC_039364.1_prot_XP_026403516.1_4503

Genes: LOC113271719, LOC113280986, LOC113297739, LOC113301320, LOC113346715, LOC113356879, lcl_NC_039359.1_prot_XP_026445994.1_159, lcl_NC_039360.1_prot_XP_026455896.1_3187, LOC113298868, LOC113313445, lcl_NC_039364.1_prot_XP_026403516.1_4503